Path2Models BMID000000140549: Biotin metabolism
Organism: Shewanella frigidimarina (strain NCIMB 400)
15 reactions and 17 genes.
The model assigns no subsystems; reactions are grouped by the KEGG pathway of their KEGG reaction, so a group may be only a fragment of its pathway. Arrows are two-way because the pipeline did not curate directions.

- H(+) + AMP + Holo-[carboxylase] ⇌ biotinyl-5'-AMP + Apo-[carboxylase] in the intracellular. Biotinyl-5'-AMP:apo-[carboxylase] ligase (AMP-forming) (EC 6.3.4.10, 6.3.4.11, 6.3.4.15, 6.3.4.9), encoded by birA [Sfri_0132]. KEGG R05145.
- H(+) + ATP + biotin ⇌ diphosphate(3-) + biotinyl-5'-AMP in the intracellular. biotin:CoA ligase (AMP-forming) (EC 6.2.1.11, 6.3.4.10, 6.3.4.11, 6.3.4.15, 6.3.4.9), encoded by birA [Sfri_0132]. KEGG R01074.
- diphosphate(3-) + AMP + pimeloyl-CoA(5-) ⇌ CoA + pimelate(2-) + ATP in the intracellular. 6-Carboxyhyxanoate:CoA ligase (AMP-forming) (EC 6.2.1.14), encoded by MetaCyc_GIXS_1535_MONOMER. KEGG R03209.
- 2 H(+) + dethiobiotin(1-) + 2 S-adenosyl-L-methionine + 2 e(-) + a sulfur acceptor ⇌ biotin + 2 5'-deoxyadenosine + 2 L-methionine zwitterion in the intracellular. dethiobiotin:sulfur sulfurtransferase (EC 2.8.1.6), encoded by bioB [Sfri_1475]. KEGG R01078.
- 3 H(+) + dethiobiotin(1-) + ADP + phosphate ⇌ 7,8-diaminononanoate cation + CO(2) + ATP in the intracellular. 7,8-Diaminononanoate:carbon-dioxide cyclo-ligase (EC 6.3.3.3), encoded by bioD [Sfri_1478] or MetaCyc_GIXS_1537_MONOMER. KEGG R03182.
- H(+) + L-alanine zwitterion + pimeloyl-CoA(5-) ⇌ 8-amino-7-oxononanoic acid zwitterion + CoA + CO(2) in the intracellular. 6-Carboxyhexanoyl-CoA:L-alanine C-carboxyhexanoyltransferase (decarboxylating) (EC 2.3.1.47), encoded by SFRI_RS07595 [Sfri_1476] or MetaCyc_GIXS_1535_MONOMER. KEGG R03210.
- 8-amino-7-oxononanoic acid zwitterion + S-adenosyl-L-methionine ⇌ 7,8-diaminononanoate cation + S-adenosyl-4-methylthio-2-oxobutanoate in the intracellular. S-Adenosyl-L-methionine:8-amino-7-oxononanoate aminotransferase (EC 2.6.1.62), encoded by bioA [Sfri_1474] or MetaCyc_GIXS_1533_MONOMER. KEGG R03231.
- 8-amino-7-oxononanoic acid zwitterion + CO(2) + holo-[acyl-carrier protein] ⇌ Pimelyl-[acyl-carrier protein] + L-alanine zwitterion in the intracellular. RXN-11484.c (EC 2.3.1.47), encoded by SFRI_RS07595 [Sfri_1476]. KEGG R10124.
- Pimelyl-[acyl-carrier protein] + methanol ⇌ Pimelyl-[acyl-carrier protein] methyl ester + H2O in the intracellular. pimelyl-[acyl-carrier protein] methyl ester hydrolase (EC 3.1.1.85), encoded by bioH [Sfri_0242]. KEGG R09725.
- CO(2) + holo-[acyl-carrier protein] + 3-Ketopimeloyl-[acp] methyl ester ⇌ carboxyacetyl-[acyl-carrier protein] + Glutaryl-[acp] methyl ester in the intracellular. glutaryl-[acp]-methyl-ester:malonyl-[acyl-carrier protein] C-acyltransferase (decarboxylating) (EC 2.3.1.179, 2.3.1.41), encoded by SFRI_RS01770 [Sfri_0340] or fabB [Sfri_1391] or SFRI_RS01755 [Sfri_0337] or fabF [Sfri_1501]. KEGG R10119.
- CO(2) + holo-[acyl-carrier protein] + 3-Ketoglutaryl-[acp] methyl ester ⇌ carboxyacetyl-[acyl-carrier protein] + Malonyl-[acp] methyl ester in the intracellular. malonyl-[acyl-carrier protein]-methyl-ester:malonyl-[acyl-carrier protein] C-acyltransferase (EC 2.3.1.179, 2.3.1.41), encoded by SFRI_RS01770 [Sfri_0340] or fabB [Sfri_1391] or SFRI_RS01755 [Sfri_0337] or fabF [Sfri_1501]. KEGG R10115.
- H(+) + NADPH + 3-Ketoglutaryl-[acp] methyl ester ⇌ NADP(+) + 3-Hydroxyglutaryl-[acp] methyl ester in the intracellular. 3-hydroxyglutaryl-[acp]-methyl-ester:NADP+ oxidoreductase (EC 1.1.1.100), encoded by SFRI_RS01760 [Sfri_0338] or SFRI_RS06905 [Sfri_1344] or fabG [Sfri_1499]. KEGG R10116.
- H2O + Enoylglutaryl-[acp] methyl ester ⇌ 3-Hydroxyglutaryl-[acp] methyl ester in the intracellular. 3-hydroxyglutaryl-[acp]-methyl-ester hydro-lyase (EC 4.2.1.59), encoded by fabZ [Sfri_1281]. KEGG R10117.
- H(+) + NADPH + 3-Ketopimeloyl-[acp] methyl ester ⇌ NADP(+) + 3-Hydroxypimeloyl-[acp] methyl ester in the intracellular. 3-hydroxypimeloyl-[acp]-methyl-ester:NADP+ oxidoreductase (EC 1.1.1.100), encoded by SFRI_RS01760 [Sfri_0338] or SFRI_RS06905 [Sfri_1344] or fabG [Sfri_1499]. KEGG R10120.
- H2O + Enoylpimeloyl-[acp] methyl ester ⇌ 3-Hydroxypimeloyl-[acp] methyl ester in the intracellular. 3-hydroxypimeloyl-[acp]-methyl-ester hydro-lyase (EC 4.2.1.59), encoded by fabZ [Sfri_1281]. KEGG R10121.

Genes: birA, bioB, bioD, MetaCyc_GIXS_1537_MONOMER, bioA, MetaCyc_GIXS_1533_MONOMER, SFRI_RS07595, MetaCyc_GIXS_1535_MONOMER, bioH, SFRI_RS01760, SFRI_RS06905, fabG, fabZ, SFRI_RS01770, fabB, SFRI_RS01755, fabF